phospholipid biosynthesis (CL(19:0cycv8c/16:1(9Z)/14:0/19:0cycv8c)) (PW001376)

Organism: Escherichia coli K-12 MG1655
Source: ECMDB

Proteins
1-acyl-sn-glycerol-3-phosphate acyltransferase (plsC, b3018, P26647); Acyl carrier protein (acpP, b1094, P0A6A8); CDP-diacylglycerol--glycerol-3-phosphate 3-phosphatidyltransferase (pgsA, b1912, P0ABF8); CDP-diacylglycerol--serine O-phosphatidyltransferase (pssA, b2585, P23830); Cardiolipin synthase C (clsC, b1046, P75919); Glycerol-3-phosphate acyltransferase (plsB, b4041, P0A7A7); Glycerol-3-phosphate dehydrogenase [NAD(P)+] (gpsA, b3608, P0A6S7); Phosphatidate cytidylyltransferase (cdsA, b0175, P0ABG1); Phosphatidylserine decarboxylase proenzyme (psd, b4160, P0A8K1)

Metabolites
CDP-DG(19:1(9Z)/18:1(9Z)); CL(19:0cycv8c/16:1(9Z)/14:0/19:0cycv8c); Carbon dioxide; Coenzyme A; Cytidine monophosphate; Cytidine triphosphate; DG(19:1(9Z)/18:1(9Z)/0:0); Dihydroxyacetone phosphate; Ethanolamine; Glycerol 3-phosphate; Hydrogen ion; L-Serine; LPA(18:1(9Z)/0:0); NADP; NADPH; Octadecenoyl-CoA (N-C18:1CoA); PE(14:0(3-OH)/19:0cycv8c); PG(16:1(9Z)/14:0); PGP(18:1(9Z)/18:1(9Z)); PS(14:0(3-OH)/19:0cycv8c); PS(19:iso/18:1(9Z)); Pyrophosphate; Stearoyl-CoA

Reactions of these enzymes among the pathway's metabolites
1. Dihydroxyacetone phosphate + Hydrogen Ion + NADPH => NADP + Glycerol 3-phosphate; enzyme: Glycerol-3-phosphate dehydrogenase [NAD(P)+] (gpsA)
2. DG(19:1(9Z)/18:1(9Z)/0:0) + Hydrogen Ion + Cytidine triphosphate => Pyrophosphate + CDP-DG(19:1(9Z)/18:1(9Z)); enzyme: Phosphatidate cytidylyltransferase (cdsA)
3. CDP-DG(19:1(9Z)/18:1(9Z)) + Glycerol 3-phosphate => Hydrogen Ion + Cytidine monophosphate + PGP(18:1(9Z)/18:1(9Z)); enzyme: CDP-diacylglycerol--glycerol-3-phosphate 3-phosphatidyltransferase (pgsA)